One subsystem of Model Exported from COBRA Toolbox (emilpaulitz/PCM), a genome-scale metabolic model of an organism or community that the file does not name: 5 reactions and 2 genes.

- UDP-alpha-D-galactose [chloroplast] + [GL0501] MGDG(16:0/18:2(9Z,12Z)), eukaryotic [chloroplastMembrane] → Uridine diphosphate [chloroplast] + H+, proton [chloroplast] + [GL0501] DGDG(16:0/18:2(9Z,12Z)), eukaryotic [chloroplastMembrane]. digalactosyldiacylglycerol synthase (EC 2.4.1.241), no gene assigned.
- O2, oxygen [chloroplast] + 2 H+, proton [chloroplast] + 2 Reduced ferredoxin [chloroplast] + [GL0501] MGDG(18:1(9Z)/18:2(9Z,12Z)) [chloroplastMembrane] → 2 H2O, water [chloroplast] + 2 Oxidized ferredoxin [chloroplast] + [GL0501] MGDG(18:2(9Z,12Z)/18:2(9Z,12Z)) [chloroplastMembrane]. omega-6 fatty acid desaturase, chloroplastic (EC 1.14.19.23), encoded by LOC101265653 or lcl_NC_015444.3_prot_NP_001317649.1_51.
- O2, oxygen [chloroplast] + 2 H+, proton [chloroplast] + 2 Reduced ferredoxin [chloroplast] + [GL0501] MGDG(18:2(9Z,12Z)/18:2(9Z,12Z)) [chloroplastMembrane] → 2 H2O, water [chloroplast] + 2 Oxidized ferredoxin [chloroplast] + [GL0501] MGDG(18:2(9Z,12Z)_18:3(9Z,12Z,15Z)) [chloroplastMembrane]. sn-2 acyl-lipid omega-3 desaturase, chloroplastic (EC 1.14.19.35), no gene assigned. PMID 15545277.
- O2, oxygen [chloroplast] + 2 H+, proton [chloroplast] + 2 Reduced ferredoxin [chloroplast] + [GL0501] DGDG(18:1(9Z)_18:2(9Z,12Z)) [chloroplastMembrane] → 2 H2O, water [chloroplast] + 2 Oxidized ferredoxin [chloroplast] + [GL0501] DGDG(18:2(9Z,12Z)/18:2(9Z,12Z)) [chloroplastMembrane]. omega-6 fatty acid desaturase, chloroplastic (EC 1.14.19.23), encoded by LOC101265653 or lcl_NC_015444.3_prot_NP_001317649.1_51.
- UDP-alpha-D-galactose [chloroplast] + [GL0201] DG(18:2(9Z,12Z)/18:2(9Z,12Z)) [chloroplastMembrane] → Uridine diphosphate [chloroplast] + H+, proton [chloroplast] + [GL0501] MGDG(18:2(9Z,12Z)/18:2(9Z,12Z)) [chloroplastMembrane]. monogalactosyldiacylglycerol synthase (EC 2.4.1.46), no gene assigned. PMID 11553816.

Genes: LOC101265653, lcl_NC_015444.3_prot_NP_001317649.1_51

Subsystem: galactolipid synthesis, eukaryotic pathway